Tropane, piperidine and pyridine alkaloid biosynthesis in Ignicoccus hospitalis (strain KIN4/I / DSM 18386 / JCM 14125)
Subsystem of Path2Models BMID000000140692, a genome-scale metabolic model of Ignicoccus hospitalis (strain KIN4/I / DSM 18386 / JCM 14125). It holds 2 reactions and 3 genes.
The model assigns no subsystems; reactions are grouped by the KEGG pathway of their KEGG reaction, so a group may be only a fragment of its pathway. Arrows are two-way because the pipeline did not curate directions.

- 2-oxoglutarate + L-phenylalanine <-> keto-phenylpyruvate + L-glutamate in the intracellular. L-Phenylalanine:2-oxoglutarate aminotransferase (EC 2.6.1.1, 2.6.1.24, 2.6.1.42, 2.6.1.5, 2.6.1.57, 2.6.1.58, 2.6.1.60, 2.6.1.7, 2.6.1.9), encoded by IGNI_RS06885 [Igni_1333] or IGNI_RS02100 [Igni_0406] or MetaCyc_GHYN_972_MONOMER. KEGG R00694.
- pyruvate + L-phenylalanine <-> keto-phenylpyruvate + L-alanine zwitterion in the intracellular. L-phenylalanine:pyruvate aminotransferase (EC 2.6.1.58), encoded by IGNI_RS02100 [Igni_0406] or IGNI_RS06885 [Igni_1333]. KEGG R00692.

Genes: IGNI_RS06885, IGNI_RS02100, MetaCyc_GHYN_972_MONOMER